Biosynthesis of secondary metabolites - Diachasma alloeum (part 2 of 2)
KEGG pathway dam01110
Organism: Diachasma alloeum (Eukaryotes > Animals > Insects > Hymenoptera)
Derived from the reference map by orthology, which does not show that the pathway is active here.

Further reactions:
Phosphatidylcholine <=> (9Z,12Z,15Z)-Octadecatrienoic acid. Phosphatidylcholine + H2O <=> 1-Acyl-sn-glycero-3-phosphocholine + (9Z,12Z,15Z)-Octadecatrienoic acid (R07859, EC 3.1.1.4). Catalysed by secretory phospholipase A2: GXIVsPLA2 (107040314), 107041201, 107044566; calcium-independent phospholipase A2: iPLA2-VIA (107045182).
Phosphatidylethanolamine <=> 1,2-Diacyl-sn-glycerol. Phosphatidylethanolamine + H2O <=> 1,2-Diacyl-sn-glycerol + Ethanolamine phosphate (R02052, EC 3.1.4.62). Catalysed by sphingomyelin synthase / ceramide phosphoethanolamine synthase / phosphatidylethanolamine phospholipase C: 107039089; ceramide phosphoethanolamine synthase / phosphatidylethanolamine phospholipase C: SMSr (107039722).
Phosphatidylethanolamine <=> 1,2-Diacyl-sn-glycerol. CDP-ethanolamine + 1,2-Diacyl-sn-glycerol <=> CMP + Phosphatidylethanolamine (R02057, EC 2.7.8.1). Catalysed by ethanolaminephosphotransferase: 107041340; choline/ethanolamine phosphotransferase: bbc (107044307).
ADP <=> ATP. ATP + NDP <=> ADP + Nucleoside triphosphate (R00331, EC 2.7.4.6). Catalysed by nucleoside-diphosphate kinase: 107035645, nmdyn-D7 (107037298), awd (107047439).
L-Ornithine <=> L-Glutamate 5-semialdehyde. L-Ornithine + 2-Oxoglutarate <=> L-Glutamate 5-semialdehyde + L-Glutamate (R00667, EC 2.6.1.13). Catalysed by ornithine--oxo-acid transaminase: Oat (107048890), 107048906.
L-Glutamate 5-semialdehyde <=> L-Glutamyl 5-phosphate. L-Glutamate 5-semialdehyde + Orthophosphate + NADP+ <=> L-Glutamyl 5-phosphate + NADPH + H+ (R03313, EC 1.2.1.41). Catalysed by delta-1-pyrroline-5-carboxylate synthetase: P5CS.
L-Ornithine <=> Putrescine. L-Ornithine <=> Putrescine + CO2 (R00670, EC 4.1.1.17). Catalysed by ornithine decarboxylase: 107038746, 107038809.
S-Adenosylmethioninamine + Putrescine <=> Spermidine. S-Adenosylmethioninamine + Putrescine <=> 5'-Methylthioadenosine + Spermidine (R01920, EC 2.5.1.16). Catalysed by spermidine synthase: SpdS (107037082).
sn-Glycerol 3-phosphate <=> Glycerone phosphate. sn-Glycerol 3-phosphate + NAD+ <=> Glycerone phosphate + NADH + H+ (R00842, EC 1.1.1.8). Catalysed by glycerol-3-phosphate dehydrogenase (NAD+): Gpdh1 (107046663), 107046664.
sn-Glycerol 3-phosphate <=> Glycerone phosphate. sn-Glycerol 3-phosphate + FAD <=> Glycerone phosphate + FADH2 (R00848, EC 1.1.5.3). Catalysed by glycerol-3-phosphate dehydrogenase: Gpo1 (107043362).
sn-Glycerol 3-phosphate <=> 1-Acyl-sn-glycerol 3-phosphate. sn-Glycerol 3-phosphate + Acyl-CoA <=> 1-Acyl-sn-glycerol 3-phosphate + CoA (R00851, EC 2.3.1.15). Catalysed by glycerol-3-phosphate O-acyltransferase 1/2: mino (107038368); glycerol-3-phosphate O-acyltransferase 3/4: Gpat4 (107038540).
D-Ribulose 5-phosphate <=> D-Xylulose 5-phosphate (R01529, EC 5.1.3.1). Catalysed by ribulose-phosphate 3-epimerase: Rpe (107041033).
4-Hydroxy-3-polyprenylbenzoate <=> 3,4-Dihydroxy-5-polyprenylbenzoate. 4-Hydroxy-3-polyprenylbenzoate + 2 Reduced [2Fe-2S] ferredoxin + Oxygen + 2 H+ <=> 3,4-Dihydroxy-5-polyprenylbenzoate + 2 Oxidized [2Fe-2S] ferredoxin + H2O (R08770, EC 1.14.15.45). Catalysed by 4-hydroxy-3-polyprenylbenzoate 5-hydroxylase / 2-methoxy-6-polyprenylphenol 4-hydroxylase: 107041716, 107043164.
3,4-Dihydroxy-5-polyprenylbenzoate <=> 3-Methoxy-4-hydroxy-5-polyprenylbenzoate. 3,4-Dihydroxy-5-polyprenylbenzoate + S-Adenosyl-L-methionine <=> 3-Methoxy-4-hydroxy-5-polyprenylbenzoate + S-Adenosyl-L-homocysteine (R08771, EC 2.1.1.114). Catalysed by polyprenyldihydroxybenzoate methyltransferase / 3-demethylubiquinol 3-O-methyltransferase: Coq3 (107037176).
2-Polyprenyl-6-methoxyphenol <=> 2-Polyprenyl-6-methoxy-1,4-benzoquinone. 2-Polyprenyl-6-methoxyphenol + Oxygen <=> 2-Polyprenyl-6-methoxy-1,4-benzoquinone + H2O (R08773, EC 1.14.13.-). Catalysed by 4-hydroxy-3-polyprenylbenzoate 5-hydroxylase / 2-methoxy-6-polyprenylphenol 4-hydroxylase: 107041716, 107043164.
2-Polyprenyl-6-methoxy-1,4-benzoquinone <=> 2-Polyprenyl-3-methyl-6-methoxy-1,4-benzoquinone. 2-Polyprenyl-6-methoxy-1,4-benzoquinone + S-Adenosyl-L-methionine <=> 2-Polyprenyl-3-methyl-6-methoxy-1,4-benzoquinone + S-Adenosyl-L-homocysteine (R08774). Catalysed by 2-methoxy-6-polyprenyl-1,4-benzoquinol methylase: Coq5.
2-Polyprenyl-3-methyl-6-methoxy-1,4-benzoquinone <=> 2-Polyprenyl-3-methyl-5-hydroxy-6-methoxy-1,4-benzoquinone. 2-Polyprenyl-3-methyl-6-methoxy-1,4-benzoquinone + Reduced acceptor + Oxygen <=> 2-Polyprenyl-3-methyl-5-hydroxy-6-methoxy-1,4-benzoquinone + Acceptor + H2O (R08775, EC 1.14.13.-). Catalysed by 3-demethoxyubiquinol 3-hydroxylase: Coq7.
2-Polyprenyl-3-methyl-5-hydroxy-6-methoxy-1,4-benzoquinone <=> Ubiquinone. 2-Polyprenyl-3-methyl-5-hydroxy-6-methoxy-1,4-benzoquinone + S-Adenosyl-L-methionine <=> Ubiquinone + S-Adenosyl-L-homocysteine (R08781, EC 2.1.1.64). Catalysed by polyprenyldihydroxybenzoate methyltransferase / 3-demethylubiquinol 3-O-methyltransferase: Coq3.
2-Polyprenyl-3-methyl-6-methoxy-1,4-benzoquinone <=> 2-Polyprenyl-3-methyl-5-hydroxy-6-methoxy-1,4-benzoquinone. 2-Polyprenyl-3-methyl-6-methoxy-1,4-benzoquinone + NADH + Oxygen <=> 2-Polyprenyl-3-methyl-5-hydroxy-6-methoxy-1,4-benzoquinone + NAD+ + H2O (R13408, EC 1.14.13.253). Catalysed by 3-demethoxyubiquinone 3-hydroxylase (NADH): Coq7.
D-Fructose 6-phosphate <=> D-Fructose 1,6-bisphosphate. ATP + D-Fructose 6-phosphate <=> ADP + D-Fructose 1,6-bisphosphate (R00756, EC 2.7.1.11). Catalysed by 6-phosphofructokinase 1: Pfk (107042204).
D-Fructose 1,6-bisphosphate <=> Glycerone phosphate + D-Glyceraldehyde 3-phosphate (R01068, EC 4.1.2.13). Catalysed by fructose-bisphosphate aldolase, class I: Ald1 (107042657).
D-Glyceraldehyde 3-phosphate <=> Glycerone phosphate (R01015, EC 5.3.1.1). Catalysed by triosephosphate isomerase (TIM): Tpi (107041011).
D-Glyceraldehyde 3-phosphate <=> 3-Phospho-D-glyceroyl phosphate. D-Glyceraldehyde 3-phosphate + Orthophosphate + NAD+ <=> 3-Phospho-D-glyceroyl phosphate + NADH + H+ (R01061, EC 1.2.1.12). Catalysed by glyceraldehyde 3-phosphate dehydrogenase (phosphorylating): 107037567, 107037604.
D-Glyceraldehyde 3-phosphate + D-Fructose 6-phosphate <=> D-Erythrose 4-phosphate + D-Xylulose 5-phosphate. D-Fructose 6-phosphate + D-Glyceraldehyde 3-phosphate <=> D-Erythrose 4-phosphate + D-Xylulose 5-phosphate (R01067, EC 2.2.1.1). Catalysed by transketolase: 107037271.
D-Glyceraldehyde 3-phosphate + Sedoheptulose 7-phosphate <=> D-Xylulose 5-phosphate + D-Ribose 5-phosphate. Sedoheptulose 7-phosphate + D-Glyceraldehyde 3-phosphate <=> D-Ribose 5-phosphate + D-Xylulose 5-phosphate (R01641, EC 2.2.1.1). Catalysed by transketolase: 107037271.
D-Ribose 5-phosphate <=> 5-Phospho-alpha-D-ribose 1-diphosphate. ATP + D-Ribose 5-phosphate <=> AMP + 5-Phospho-alpha-D-ribose 1-diphosphate (R01049, EC 2.7.6.1). Catalysed by ribose-phosphate pyrophosphokinase: Prps (107044356).
D-Ribose 5-phosphate <=> D-Ribulose 5-phosphate (R01056, EC 5.3.1.6). Catalysed by ribose 5-phosphate isomerase A: Rpi (107038757).
D-Glyceraldehyde 3-phosphate + Sedoheptulose 7-phosphate <=> D-Erythrose 4-phosphate + D-Fructose 6-phosphate. Sedoheptulose 7-phosphate + D-Glyceraldehyde 3-phosphate <=> D-Erythrose 4-phosphate + D-Fructose 6-phosphate (R08575, EC 2.2.1.2). Catalysed by transaldolase: Taldo (107039428).
D-Fructose 6-phosphate <=> D-Fructose 1,6-bisphosphate. D-Fructose 1,6-bisphosphate + H2O <=> D-Fructose 6-phosphate + Orthophosphate (R00762, EC 3.1.3.11). Catalysed by fructose-1,6-bisphosphatase I: fbp (107044263).
L-2-Aminoadipate <=> 2-Oxoadipate. L-2-Aminoadipate + 2-Oxoglutarate <=> 2-Oxoadipate + L-Glutamate (R01939, EC 2.6.1.39). Catalysed by kynurenine/2-aminoadipate aminotransferase: 107038241, 107048235.
2-Oxoadipate <=> Glutaryl-CoA. 2-Oxoadipate + CoA + NAD+ <=> Glutaryl-CoA + CO2 + NADH + H+ (R01933, EC 1.2.1.-). Catalysed by dihydrolipoyl dehydrogenase: 107035693; 2-oxoglutarate dehydrogenase E2 component (dihydrolipoamide succinyltransferase): 107043232; 2-oxoadipate dehydrogenase E1 component: 107039194.
Glutaryl-CoA <=> Crotonoyl-CoA. Glutaryl-CoA + Electron-transferring flavoprotein <=> Crotonoyl-CoA + Reduced electron-transferring flavoprotein + CO2 (R02488, EC 1.3.8.6). Catalysed by glutaryl-CoA dehydrogenase: 107047880.
L-2-Aminoadipate 6-semialdehyde <=> N6-(L-1,3-Dicarboxypropyl)-L-lysine. N6-(L-1,3-Dicarboxypropyl)-L-lysine + NAD+ + H2O <=> L-Glutamate + L-2-Aminoadipate 6-semialdehyde + NADH + H+ (R02313, EC 1.5.1.9). Catalysed by alpha-aminoadipic semialdehyde synthase: LKRSDH (107035469).
N6-(L-1,3-Dicarboxypropyl)-L-lysine <=> L-Lysine. N6-(L-1,3-Dicarboxypropyl)-L-lysine + NADP+ + H2O <=> L-Lysine + 2-Oxoglutarate + NADPH + H+ (R00716, EC 1.5.1.8). Catalysed by alpha-aminoadipic semialdehyde synthase: LKRSDH.
L-2-Aminoadipate <=> L-2-Aminoadipate 6-semialdehyde. L-2-Aminoadipate 6-semialdehyde + NAD+ + H2O <=> L-2-Aminoadipate + NADH + H+ (R03102, EC 1.2.1.31). Catalysed by aldehyde dehydrogenase family 7 member A1: Aldh7A1.
L-2-Aminoadipate <=> L-2-Aminoadipate 6-semialdehyde. L-2-Aminoadipate 6-semialdehyde + NADP+ + H2O <=> L-2-Aminoadipate + NADPH + H+ (R03103, EC 1.2.1.31). Catalysed by aldehyde dehydrogenase family 7 member A1: Aldh7A1.
Cephalosporin C <=> (7R)-7-(5-Carboxy-5-oxopentanoyl)aminocephalosporinate. Cephalosporin C + H2O + Oxygen <=> (7R)-7-(5-Carboxy-5-oxopentanoyl)aminocephalosporinate + Ammonia + Hydrogen peroxide (R07400, EC 1.4.3.3). Catalysed by D-amino-acid oxidase: Daao2 (107036582).
S-Adenosyl-L-methionine <=> S-Adenosylmethioninamine. S-Adenosyl-L-methionine + H+ <=> S-Adenosylmethioninamine + CO2 (R00178, EC 4.1.1.50). Catalysed by S-adenosylmethionine decarboxylase: SamDC (107048190).
L-Arginine <=> Urea + L-Ornithine. L-Arginine + H2O <=> L-Ornithine + Urea (R00551, EC 3.5.3.1). Catalysed by arginase: arg (107047873).
L-Arginine <=> L-Citrulline. 2 L-Arginine + 4 Oxygen + 3 NADPH + 3 H+ <=> 2 Nitric oxide + 2 L-Citrulline + 3 NADP+ + 4 H2O (R00557, EC 1.14.13.39). Catalysed by nitric-oxide synthase, brain: Nos (107044602).
Isocitrate <=> 2-Oxoglutarate. Isocitrate + NAD+ <=> 2-Oxoglutarate + CO2 + NADH + H+ (R00709, EC 1.1.1.41). Catalysed by isocitrate dehydrogenase (NAD+): Idh3g (107039937), Idh3b (107041202), Idh3a (107041769).
Isocitrate <=> Oxalosuccinate. Isocitrate + NADP+ <=> Oxalosuccinate + NADPH + H+ (R01899, EC 1.1.1.42). Catalysed by isocitrate dehydrogenase: Idh (107040734).
Oxalosuccinate <=> 2-Oxoglutarate. Oxalosuccinate <=> 2-Oxoglutarate + CO2 (R00268, EC 1.1.1.42). Catalysed by isocitrate dehydrogenase: Idh.
(S)-Malate <=> Fumarate. (S)-Malate <=> Fumarate + H2O (R01082, EC 4.2.1.2). Catalysed by fumarate hydratase, class II: 107047872.
D-Glucose 1-phosphate <=> alpha-D-Glucose 6-phosphate (R00959, EC 5.4.2.2). Catalysed by phosphoglucomutase: Pgm1 (107040989); phosphoglucomutase / phosphopentomutase: Pgm2a (107048169).
alpha-D-Glucose 6-phosphate <=> beta-D-Glucose 6-phosphate (R02739, EC 5.1.3.15, 5.3.1.9). Catalysed by glucose-6-phosphate 1-epimerase: 107037138; glucose-6-phosphate isomerase: Pgi (107041881).
beta-D-Glucose 6-phosphate <=> D-Glucono-1,5-lactone 6-phosphate. beta-D-Glucose 6-phosphate + NADP+ <=> D-Glucono-1,5-lactone 6-phosphate + NADPH + H+ (R02736, EC 1.1.1.363, 1.1.1.49). Catalysed by glucose-6-phosphate 1-dehydrogenase: Zw (107038230).
D-Glucono-1,5-lactone 6-phosphate <=> 6-Phospho-D-gluconate. D-Glucono-1,5-lactone 6-phosphate + H2O <=> 6-Phospho-D-gluconate (R02035, EC 3.1.1.31). Catalysed by 6-phosphogluconolactonase: Pgls (107039337).
6-Phospho-D-gluconate <=> D-Ribulose 5-phosphate. 6-Phospho-D-gluconate + NADP+ <=> D-Ribulose 5-phosphate + CO2 + NADPH + H+ (R01528, EC 1.1.1.44). Catalysed by 6-phosphogluconate dehydrogenase: Pgd (107039946).
6-Phospho-D-gluconate <=> D-Ribulose 5-phosphate. 6-Phospho-D-gluconate + NAD+ <=> D-Ribulose 5-phosphate + CO2 + NADH + H+ (R10221, EC 1.1.1.343). Catalysed by 6-phosphogluconate dehydrogenase: Pgd.
beta-D-Glucose 6-phosphate <=> D-Glucono-1,5-lactone 6-phosphate. beta-D-Glucose 6-phosphate + NAD+ <=> D-Glucono-1,5-lactone 6-phosphate + NADH + H+ (R10907, EC 1.1.1.363). Catalysed by glucose-6-phosphate 1-dehydrogenase: Zw.
alpha-D-Glucose 6-phosphate <=> beta-D-Fructose 6-phosphate (R02740, EC 5.3.1.9). Catalysed by glucose-6-phosphate isomerase: Pgi.
alpha-D-Glucose 6-phosphate <=> D-Fructose 6-phosphate (R13199, EC 5.3.1.9). Catalysed by glucose-6-phosphate isomerase: Pgi.
D-Glucose 1-phosphate <=> D-Glucose 6-phosphate (R08639, EC 5.4.2.2). Catalysed by phosphoglucomutase: Pgm1.
D-Glucose 6-phosphate <=> D-Glucose. ATP + D-Glucose <=> ADP + D-Glucose 6-phosphate (R00299, EC 2.7.1.1). Catalysed by hexokinase: 107037358, Hex-A (107043924).
D-Glucose <=> D-Glucono-1,5-lactone. D-Glucose + Quinone <=> D-Glucono-1,5-lactone + Hydroquinone (R00305, EC 1.1.5.9). Catalysed by glucose 1-dehydrogenase (FAD, quinone): 107036047, 107036048, 107038334, 107038335, 107047783.
D-Glucono-1,5-lactone <=> D-Gluconic acid. D-Glucono-1,5-lactone + H2O <=> D-Gluconic acid (R01519, EC 3.1.1.17). Catalysed by gluconolactonase: 107036556, 107040552, 107040553.
D-Glucose 6-phosphate <=> D-Fructose 6-phosphate (R00771, EC 5.3.1.9). Catalysed by glucose-6-phosphate isomerase: Pgi.
D-Glucose 6-phosphate <=> 1D-myo-Inositol 3-phosphate (R07324, EC 5.5.1.4). Catalysed by myo-inositol-1-phosphate synthase: Inos (107041507).
1D-myo-Inositol 3-phosphate <=> myo-Inositol. 1D-myo-Inositol 3-phosphate + H2O <=> myo-Inositol + Orthophosphate (R01187, EC 3.1.3.25). Catalysed by myo-inositol-1(or 4)-monophosphatase: 107038696, 107047266, 107048297, 107048298, 107048299.
myo-Inositol <=> 2,4,6/3,5-Pentahydroxycyclohexanone. myo-Inositol + NAD+ <=> 2,4,6/3,5-Pentahydroxycyclohexanone + NADH + H+ (R01183, EC 1.1.1.18). Catalysed by myo-inositol 2-dehydrogenase / D-chiro-inositol 1-dehydrogenase: 107041645.
Starch <=> D-Glucose 1-phosphate. Starch + Orthophosphate <=> Amylose + D-Glucose 1-phosphate (R02111, EC 2.4.1.1). Catalysed by glycogen phosphorylase: Glyp (107043598); glycogen debranching enzyme: 107039603.
Starch <=> Maltose + Dextrin. Starch <=> Dextrin + Maltose (R02112, EC 3.2.1.1). Catalysed by alpha-amylase: 107045147, 107045153.
Maltodextrin <=> Maltose. Maltodextrin + H2O <=> Maltose (R11262, EC 3.2.1.1). Catalysed by alpha-amylase: 107045147, 107045153.
alpha,alpha-Trehalose <=> D-Glucose. alpha,alpha-Trehalose + H2O <=> 2 D-Glucose (R00010, EC 3.2.1.28). Catalysed by alpha,alpha-trehalase: 107041406, 107041424, 107045136.
Succinate <=> Succinyl-CoA. GTP + Succinate + CoA <=> GDP + Orthophosphate + Succinyl-CoA (R00432, EC 6.2.1.4). Catalysed by succinyl-CoA synthetase alpha subunit: Scsalpha1 (107036899); succinyl-CoA synthetase beta subunit: ScsbetaG (107039576).
Succinate <=> Succinyl-CoA. ITP + Succinate + CoA <=> IDP + Orthophosphate + Succinyl-CoA (R00727, EC 6.2.1.4). Catalysed by succinyl-CoA synthetase alpha subunit: Scsalpha1; succinyl-CoA synthetase beta subunit: ScsbetaG.
Succinate <=> Fumarate. Quinone + Succinate <=> Hydroquinone + Fumarate (R02164, EC 1.3.5.1). Catalysed by succinate dehydrogenase (ubiquinone) flavoprotein subunit: Sdha.2 (107035545), SdhA (107035562); succinate dehydrogenase (ubiquinone) iron-sulfur subunit: Sdhb.2 (107037382), SdhB (107037391); succinate dehydrogenase (ubiquinone) cytochrome b560 subunit: Sdhc (107040308); succinate dehydrogenase (ubiquinone) membrane anchor subunit: SdhD (107048032).
L-Threonine <=> Glycine. L-Threonine <=> Glycine + Acetaldehyde (R00751, EC 4.1.2.48). Catalysed by threonine aldolase: 107037267, 107037268, 107037324.
Fe-coproporphyrin III <=> Coproporphyrin III. Fe-coproporphyrin III + 2 H+ <=> Coproporphyrin III + Fe2+ (R11329, EC 4.99.1.9). Catalysed by protoporphyrin/coproporphyrin ferrochelatase: FeCH.
Aminofructose 6-phosphate <=> Iminoerythrose 4-phosphate. Aminofructose 6-phosphate + D-Ribose 5-phosphate <=> Iminoerythrose 4-phosphate + Sedoheptulose 7-phosphate (R06590, EC 2.2.1.1). Catalysed by transketolase: 107037271.
AMP <=> ADP. ATP + AMP <=> 2 ADP (R00127, EC 2.7.4.3). Catalysed by adenylate kinase: 107035541, Ak2 (107036773), Ak1 (107038602), 107043780; adenylate kinase: Ak6 (107046409).
AMP <=> IMP. AMP + H2O <=> IMP + Ammonia (R00181, EC 3.5.4.6). Catalysed by AMP deaminase: AMPdeam (107036011).
IMP <=> 1-(5'-Phosphoribosyl)-5-formamido-4-imidazolecarboxamide. IMP + H2O <=> 1-(5'-Phosphoribosyl)-5-formamido-4-imidazolecarboxamide (R01127, EC 3.5.4.10). Catalysed by phosphoribosylaminoimidazolecarboxamide formyltransferase / IMP cyclohydrolase: 107048809.
IMP <=> Xanthosine 5'-phosphate. IMP + NAD+ + H2O <=> Xanthosine 5'-phosphate + NADH + H+ (R01130, EC 1.1.1.205). Catalysed by IMP dehydrogenase: ras (107045783).
Xanthosine 5'-phosphate <=> Xanthosine. Xanthosine 5'-phosphate + H2O <=> Xanthosine + Orthophosphate (R02719, EC 3.1.3.5). Catalysed by 5'-nucleotidase: Nt5b (107048784); 5'-nucleotidase: 107039645, 107047704.
Xanthosine <=> Xanthine. Xanthosine + Orthophosphate <=> Xanthine + alpha-D-Ribose 1-phosphate (R02297, EC 2.4.2.1). Catalysed by purine-nucleoside phosphorylase: 107038103.
AMP <=> ADP. Nucleoside triphosphate + AMP <=> NDP + ADP (R00333, EC 2.7.4.10). Catalysed by nucleoside-triphosphate--adenylate kinase: Ak3 (107046277).
Sulfate <=> Adenylyl sulfate. ATP + Sulfate <=> Diphosphate + Adenylyl sulfate (R00529, EC 2.7.7.4). Catalysed by 3'-phosphoadenosine 5'-phosphosulfate synthase: Papss (107048156).
L-Asparagine <=> L-Aspartate. ATP + L-Aspartate + L-Glutamine + H2O <=> AMP + Diphosphate + L-Asparagine + L-Glutamate (R00578, EC 6.3.5.4). Catalysed by asparagine synthase (glutamine-hydrolysing): AsnS (107035775).
N-Acetylornithine <=> L-Ornithine. N-Acetylornithine + H2O <=> Acetate + L-Ornithine (R00669, EC 3.5.1.14). Catalysed by aminoacylase: 107039965.
(S)-Lactate <=> Pyruvate. (S)-Lactate + NAD+ <=> Pyruvate + NADH + H+ (R00703, EC 1.1.1.27). Catalysed by L-lactate dehydrogenase: 107045267, 107045268, 107048464, 107048465.
Ethanol <=> Acetaldehyde. Ethanol + NADP+ <=> Acetaldehyde + NADPH + H+ (R00746, EC 1.1.1.2). Catalysed by alcohol dehydrogenase (NADP+): 107036035, 107042989, 107044346.
Ethanol <=> Acetaldehyde. Ethanol + NAD+ <=> Acetaldehyde + NADH + H+ (R00754, EC 1.1.1.1). Catalysed by S-(hydroxymethyl)glutathione dehydrogenase / alcohol dehydrogenase: Fdh (107042709).
5-Phosphoribosylamine <=> 5-Phospho-alpha-D-ribose 1-diphosphate. 5-Phosphoribosylamine + Diphosphate + L-Glutamate <=> L-Glutamine + 5-Phospho-alpha-D-ribose 1-diphosphate + H2O (R01072, EC 2.4.2.14). Catalysed by amidophosphoribosyltransferase: 107035648.
L-Leucine <=> 4-Methyl-2-oxopentanoate. L-Leucine + 2-Oxoglutarate <=> 4-Methyl-2-oxopentanoate + L-Glutamate (R01090, EC 2.6.1.42). Catalysed by branched-chain amino acid aminotransferase: Bcat.
Butanoyl-CoA <=> Crotonoyl-CoA. Butanoyl-CoA + FAD <=> FADH2 + Crotonoyl-CoA (R01175, EC 1.3.3.6, 1.3.8.1, 1.3.8.7). Catalysed by acyl-CoA oxidase: 107040129, 107040920, 107040924, 107042574; butyryl-CoA dehydrogenase: Arc42 (107045353); acyl-CoA dehydrogenase: 107044339, Mcad (107044355); short-chain 2-methylacyl-CoA dehydrogenase: 107040820.
alpha-D-Glucose <=> beta-D-Glucose (R01602, EC 5.1.3.3). Catalysed by aldose 1-epimerase: 107036771, 107039851, 107040417.
beta-D-Glucose <=> beta-D-Glucose 6-phosphate. ATP + beta-D-Glucose <=> ADP + beta-D-Glucose 6-phosphate (R01600, EC 2.7.1.1). Catalysed by hexokinase: 107037358, Hex-A.
beta-D-Glucose <=> beta-D-Glucose 6-phosphate. beta-D-Glucose + ADP <=> beta-D-Glucose 6-phosphate + AMP (R09086, EC 2.7.1.147). Catalysed by ADP-dependent glucokinase: 107036336.
alpha-D-Glucose <=> alpha-D-Glucose 6-phosphate. ATP + alpha-D-Glucose <=> ADP + alpha-D-Glucose 6-phosphate (R01786, EC 2.7.1.1). Catalysed by hexokinase: 107037358, Hex-A.
2-Hexaprenyl-3-methyl-5-hydroxy-6-methoxy-1,4-benzoquinone <=> Ubiquinone-6. 2-Hexaprenyl-3-methyl-5-hydroxy-6-methoxy-1,4-benzoquinone + S-Adenosyl-L-methionine <=> Ubiquinone-6 + S-Adenosyl-L-homocysteine (R02175, EC 2.1.1.64). Catalysed by polyprenyldihydroxybenzoate methyltransferase / 3-demethylubiquinol 3-O-methyltransferase: Coq3.
Bilirubin <=> Bilirubin beta-diglucuronide. 2 UDP-glucuronate + Bilirubin <=> 2 UDP + Bilirubin beta-diglucuronide (R02389, EC 2.4.1.17). Catalysed by glucuronosyltransferase: 107036479, 107037062, 107037063, 107037067, 107038579, 107038580, 107038600, 107038627, 107044539, 107044577, 107044578, 107046520, 107047196, 107047835, 107047994, 107047995.
Bilirubin beta-diglucuronide <=> D-Urobilinogen. Bilirubin beta-diglucuronide + 2 H2O + 3 Reduced acceptor <=> D-Urobilinogen + 2 D-Glucuronate + 3 Acceptor (R04979, EC 3.2.1.31). Catalysed by beta-glucuronidase: 107037424.
Bilirubin <=> Biliverdin. Bilirubin + NAD+ <=> Biliverdin + NADH + H+ (R02391, EC 1.3.1.24). Catalysed by biliverdin reductase / flavin reductase: 107036908.
Bilirubin <=> Biliverdin. Bilirubin + NADP+ <=> Biliverdin + NADPH + H+ (R02393, EC 1.3.1.24). Catalysed by biliverdin reductase / flavin reductase: 107036908.
Long-chain acyl-CoA <=> Long-chain alcohol. Long-chain acyl-CoA + 2 NADPH + 2 H+ <=> Long-chain alcohol + 2 NADP+ + CoA (R10104, EC 1.2.1.84). Catalysed by alcohol-forming fatty acyl-CoA reductase: 107035804, 107040498, 107040524, 107041139, 107041144, 107041148, 107041174, FAR1 (107041180), 107042994, 107042995, 107047083, 107047090, 107047101, 107047107, 107048142.
(S)-3-Hydroxybutanoyl-CoA <=> Crotonoyl-CoA. (S)-3-Hydroxybutanoyl-CoA <=> Crotonoyl-CoA + H2O (R03026, EC 4.2.1.17). Catalysed by enoyl-CoA hydratase / long-chain 3-hydroxyacyl-CoA dehydrogenase: Mtpalpha (107036133).
(S)-2-Methylbutanoyl-CoA <=> 2-Methylbut-2-enoyl-CoA. (S)-2-Methylbutanoyl-CoA + Acceptor <=> 2-Methylbut-2-enoyl-CoA + Reduced acceptor (R03172, EC 1.3.8.1, 1.3.8.5, 1.3.8.7). Catalysed by butyryl-CoA dehydrogenase: Arc42; acyl-CoA dehydrogenase: 107044339, Mcad; short-chain 2-methylacyl-CoA dehydrogenase: 107040820.
Links (S)-2-Methylbutanoyl-CoA and CoA. (S)-2-Methylbutanoyl-CoA + Enzyme N6-(dihydrolipoyl)lysine <=> CoA + [Dihydrolipoyllysine-residue (2-methylpropanoyl)transferase] S-(2-methylbutanoyl)dihydrolipoyllysine (R03174, EC 2.3.1.168). Catalysed by 2-oxoisovalerate dehydrogenase E2 component (dihydrolipoyl transacylase): Dbct (107044525).
(2E,6E)-Farnesol <=> 2-trans,6-trans-Farnesal. (2E,6E)-Farnesol + NADP+ <=> 2-trans,6-trans-Farnesal + NADPH + H+ (R03264, EC 1.1.1.216). Catalysed by NADP+-dependent farnesol dehydrogenase: 107035813, 107039443, 107039475, 107043923, 107045052, 107045053.
5-Phosphoribosylamine <=> 5'-Phosphoribosylglycinamide. ATP + 5-Phosphoribosylamine + Glycine <=> ADP + Orthophosphate + 5'-Phosphoribosylglycinamide (R04144, EC 6.3.4.13). Catalysed by phosphoribosylamine--glycine ligase / phosphoribosylglycinamide formyltransferase / phosphoribosylformylglycinamidine cyclo-ligase: Gart (107037429).
5'-Phosphoribosylglycinamide <=> 5'-Phosphoribosyl-N-formylglycinamide. 10-Formyltetrahydrofolate + 5'-Phosphoribosylglycinamide <=> Tetrahydrofolate + 5'-Phosphoribosyl-N-formylglycinamide (R04325, EC 2.1.2.2). Catalysed by phosphoribosylamine--glycine ligase / phosphoribosylglycinamide formyltransferase / phosphoribosylformylglycinamidine cyclo-ligase: Gart.
5'-Phosphoribosyl-N-formylglycinamide <=> 2-(Formamido)-N1-(5'-phosphoribosyl)acetamidine. ATP + 5'-Phosphoribosyl-N-formylglycinamide + L-Glutamine + H2O <=> ADP + Orthophosphate + 2-(Formamido)-N1-(5'-phosphoribosyl)acetamidine + L-Glutamate (R04463, EC 6.3.5.3). Catalysed by phosphoribosylformylglycinamidine synthase: Pfas (107042550).
2-(Formamido)-N1-(5'-phosphoribosyl)acetamidine <=> Aminoimidazole ribotide. ATP + 2-(Formamido)-N1-(5'-phosphoribosyl)acetamidine <=> ADP + Orthophosphate + Aminoimidazole ribotide (R04208, EC 6.3.3.1). Catalysed by phosphoribosylamine--glycine ligase / phosphoribosylglycinamide formyltransferase / phosphoribosylformylglycinamidine cyclo-ligase: Gart.
1-(5-Phospho-D-ribosyl)-5-amino-4-imidazolecarboxylate <=> Aminoimidazole ribotide. 1-(5-Phospho-D-ribosyl)-5-amino-4-imidazolecarboxylate <=> Aminoimidazole ribotide + CO2 (R04209, EC 4.1.1.21). Catalysed by phosphoribosylaminoimidazole carboxylase / phosphoribosylaminoimidazole-succinocarboxamide synthase: Paics (107035651).
1-(5-Phospho-D-ribosyl)-5-amino-4-imidazolecarboxylate <=> 1-(5'-Phosphoribosyl)-5-amino-4-(N-succinocarboxamide)-imidazole. ATP + 1-(5-Phospho-D-ribosyl)-5-amino-4-imidazolecarboxylate + L-Aspartate <=> ADP + Orthophosphate + 1-(5'-Phosphoribosyl)-5-amino-4-(N-succinocarboxamide)-imidazole (R04591, EC 6.3.2.6). Catalysed by phosphoribosylaminoimidazole carboxylase / phosphoribosylaminoimidazole-succinocarboxamide synthase: Paics.
1-(5'-Phosphoribosyl)-5-amino-4-(N-succinocarboxamide)-imidazole <=> 1-(5'-Phosphoribosyl)-5-amino-4-imidazolecarboxamide. 1-(5'-Phosphoribosyl)-5-amino-4-(N-succinocarboxamide)-imidazole <=> Fumarate + 1-(5'-Phosphoribosyl)-5-amino-4-imidazolecarboxamide (R04559, EC 4.3.2.2). Catalysed by adenylosuccinate lyase: Adsl (107044886).
1-(5'-Phosphoribosyl)-5-amino-4-imidazolecarboxamide <=> 1-(5'-Phosphoribosyl)-5-formamido-4-imidazolecarboxamide. 10-Formyltetrahydrofolate + 1-(5'-Phosphoribosyl)-5-amino-4-imidazolecarboxamide <=> Tetrahydrofolate + 1-(5'-Phosphoribosyl)-5-formamido-4-imidazolecarboxamide (R04560, EC 2.1.2.3). Catalysed by phosphoribosylaminoimidazolecarboxamide formyltransferase / IMP cyclohydrolase: 107048809.
(2S,3S)-3-Hydroxy-2-methylbutanoyl-CoA <=> 2-Methylacetoacetyl-CoA. (2S,3S)-3-Hydroxy-2-methylbutanoyl-CoA + NAD+ <=> 2-Methylacetoacetyl-CoA + NADH + H+ (R04203, EC 1.1.1.178, 1.1.1.35). Catalysed by 3-hydroxyacyl-CoA dehydrogenase / 3-hydroxy-2-methylbutyryl-CoA dehydrogenase: 107042858, scu (107047511), 107047998.
(2S,3S)-3-Hydroxy-2-methylbutanoyl-CoA <=> 2-Methylbut-2-enoyl-CoA. (2S,3S)-3-Hydroxy-2-methylbutanoyl-CoA <=> 2-Methylbut-2-enoyl-CoA + H2O (R04204, EC 4.2.1.17). Catalysed by enoyl-CoA hydratase / long-chain 3-hydroxyacyl-CoA dehydrogenase: Mtpalpha.
1,7-Dimethylxanthine <=> 1,7-Dimethyluric acid. 1,7-Dimethylxanthine + Oxygen + H2O <=> 1,7-Dimethyluric acid + Hydrogen peroxide (R07977, EC 1.17.3.2). Catalysed by xanthine dehydrogenase/oxidase: 107036813, 107036814, 107041335, 107045032, 107045033.
alpha-D-Glucose <=> alpha-D-Glucose 6-phosphate. alpha-D-Glucose + ADP <=> alpha-D-Glucose 6-phosphate + AMP (R09085, EC 2.7.1.147). Catalysed by ADP-dependent glucokinase: 107036336.
Very-long-chain (3R)-3-hydroxyacyl-CoA <=> Very-long-chain 3-oxoacyl-CoA. Very-long-chain (3R)-3-hydroxyacyl-CoA + NADP+ <=> Very-long-chain 3-oxoacyl-CoA + NADPH + H+ (R10826, EC 1.1.1.330). Catalysed by 17beta-estradiol 17-dehydrogenase / very-long-chain 3-oxoacyl-CoA reductase: spidey (107047628).
Very-long-chain (3R)-3-hydroxyacyl-CoA <=> Very-long-chain trans-2,3-dehydroacyl-CoA. Very-long-chain (3R)-3-hydroxyacyl-CoA <=> Very-long-chain trans-2,3-dehydroacyl-CoA + H2O (R10827, EC 4.2.1.134). Catalysed by very-long-chain (3R)-3-hydroxyacyl-CoA dehydratase: Hacd2 (107037834), Hacd1 (107039262).
Very-long-chain trans-2,3-dehydroacyl-CoA <=> Very-long-chain acyl-CoA. Very-long-chain acyl-CoA + NADP+ <=> Very-long-chain trans-2,3-dehydroacyl-CoA + NADPH + H+ (R10828, EC 1.3.1.93). Catalysed by very-long-chain enoyl-CoA reductase: Sc2 (107045802).
UDP-glucose <=> D-Glucose 1-phosphate. UTP + D-Glucose 1-phosphate <=> Diphosphate + UDP-glucose (R00289, EC 2.7.7.9). Catalysed by UTP--glucose-1-phosphate uridylyltransferase: UGP (107042465).
UDP-glucose <=> Amylose. UDP-glucose + Amylose <=> UDP + Amylose (R00292, EC 2.4.1.11). Catalysed by glycogen synthase: GlyS (107041361).
D-Fructose <=> D-Fructose 6-phosphate. ATP + D-Fructose <=> ADP + D-Fructose 6-phosphate (R00760, EC 2.7.1.1). Catalysed by hexokinase: 107037358, Hex-A.
Sucrose <=> D-Fructose. Sucrose + H2O <=> D-Fructose + D-Glucose (R00801, EC 3.2.1.20). Catalysed by alpha-glucosidase: 107037586, 107037588, 107038161; lysosomal alpha-glucosidase: 107042227, 107044203.
UDP-glucose <=> alpha,alpha'-Trehalose 6-phosphate. UDP-glucose + alpha-D-Glucose 6-phosphate <=> UDP + alpha,alpha'-Trehalose 6-phosphate (R02737, EC 2.4.1.15). Catalysed by trehalose 6-phosphate synthase/phosphatase: Tps1 (107041333).
alpha,alpha'-Trehalose 6-phosphate <=> alpha,alpha-Trehalose. alpha,alpha'-Trehalose 6-phosphate + H2O <=> alpha,alpha-Trehalose + Orthophosphate (R02778, EC 3.1.3.12). Catalysed by trehalose 6-phosphate synthase/phosphatase: Tps1.
(S)-3-Methyl-2-oxopentanoic acid + Enzyme N6-(lipoyl)lysine <=> [Dihydrolipoyllysine-residue (2-methylpropanoyl)transferase] S-(2-methylbutanoyl)dihydrolipoyllysine + CO2 (R04225, EC 1.2.4.4). Catalysed by 2-oxoisovalerate dehydrogenase E1 component subunit alpha: BckdhA (107037870); 2-oxoisovalerate dehydrogenase E1 component subunit beta: BckdhB (107044968).
Enzyme N6-(dihydrolipoyl)lysine + NAD+ <=> Enzyme N6-(lipoyl)lysine + NADH + H+ (R07618, EC 1.8.1.4). Catalysed by dihydrolipoyl dehydrogenase: 107035693.

Other genes on the map:
107036399: putative inositol monophosphatase 3 [K15759; EC 3.1.3.7]

Modules complete in this genome:
C10-C20 isoprenoid biosynthesis, non-plant eukaryotes (M00367)
C5 isoprenoid biosynthesis, mevalonate pathway (M00095)
Heme biosynthesis, animals and fungi, glycine => heme (M00868)
